Riboflavin metabolism - Flavobacterium psychrophilum Z2
KEGG pathway fpsz00740
Organism: Flavobacterium psychrophilum Z2 (Prokaryotes > Bacteria > Bacteroidota > Flavobacterium)
Projected from a reference pathway through KEGG orthologs, so not all of it need apply to this organism.
Class: Metabolism > Metabolism of cofactors and vitamins

Riboflavin biosynthesis, plants and bacteria, GTP => riboflavin/FMN/FAD (module M00125, partly present)
1) GTP => 2,5-Diamino-6-(5-phospho-D-ribosylamino)pyrimidin-4(3H)-one. GTP + 4 H2O <=> Formate + 2,5-Diamino-6-(5-phospho-D-ribosylamino)pyrimidin-4(3H)-one + 2 Orthophosphate (R00425, EC 3.5.4.25). Catalysed by 3,4-dihydroxy 2-butanone 4-phosphate synthase / GTP cyclohydrolase II: AMR72_01950.
2) 2,5-Diamino-6-(5-phospho-D-ribosylamino)pyrimidin-4(3H)-one => 5-Amino-6-(5'-phosphoribosylamino)uracil. 2,5-Diamino-6-(5-phospho-D-ribosylamino)pyrimidin-4(3H)-one + H2O <=> 5-Amino-6-(5'-phosphoribosylamino)uracil + Ammonia (R03459, EC 3.5.4.26). Catalysed by diaminohydroxyphosphoribosylaminopyrimidine deaminase / 5-amino-6-(5-phosphoribosylamino)uracil reductase: AMR72_05965.
3) 5-Amino-6-(5'-phosphoribosylamino)uracil => 5-Amino-6-(5'-phospho-D-ribitylamino)uracil. 5-Amino-6-(5'-phospho-D-ribitylamino)uracil + NADP+ <=> 5-Amino-6-(5'-phosphoribosylamino)uracil + NADPH + H+ (R03458, EC 1.1.1.193). Catalysed by diaminohydroxyphosphoribosylaminopyrimidine deaminase / 5-amino-6-(5-phosphoribosylamino)uracil reductase: AMR72_05965.
4) 5-Amino-6-(5'-phospho-D-ribitylamino)uracil => 5-Amino-6-(1-D-ribitylamino)uracil. Reaction R07280. No gene is listed for this step.
5) New starting compound: D-Ribulose 5-phosphate => L-3,4-Dihydroxybutan-2-one 4-phosphate. D-Ribulose 5-phosphate <=> L-3,4-Dihydroxybutan-2-one 4-phosphate + Formate (R07281, EC 4.1.99.12). Catalysed by 3,4-dihydroxy 2-butanone 4-phosphate synthase / GTP cyclohydrolase II: AMR72_01950.
6) 5-Amino-6-(1-D-ribitylamino)uracil + L-3,4-Dihydroxybutan-2-one 4-phosphate => 6,7-Dimethyl-8-(D-ribityl)lumazine. 5-Amino-6-(1-D-ribitylamino)uracil + L-3,4-Dihydroxybutan-2-one 4-phosphate <=> 6,7-Dimethyl-8-(D-ribityl)lumazine + 2 H2O + Orthophosphate (R04457, EC 2.5.1.78). Catalysed by 6,7-dimethyl-8-ribityllumazine synthase: AMR72_14420.
7) 6,7-Dimethyl-8-(D-ribityl)lumazine => Riboflavin. 2 6,7-Dimethyl-8-(D-ribityl)lumazine <=> Riboflavin + 5-Amino-6-(1-D-ribitylamino)uracil (R00066, EC 2.5.1.9). Catalysed by riboflavin synthase: AMR72_11475.
8) Riboflavin => FMN. ATP + Riboflavin <=> ADP + FMN (R00549, EC 2.7.1.26). Catalysed by riboflavin kinase / FMN adenylyltransferase: AMR72_09095.
9) FMN => FAD. ATP + FMN <=> Diphosphate + FAD (R00161, EC 2.7.7.2). Catalysed by riboflavin kinase / FMN adenylyltransferase: AMR72_09095.

Further reactions
  Prenol => Dimethylallyl phosphate. Prenol + ATP <=> Dimethylallyl phosphate + ADP (R12897, EC 2.7.1.-). Catalysed by hydroxyethylthiazole kinase: AMR72_06705.

Compounds on the reference map, across all species
FAD; GTP; FMN; D-Ribulose 5-phosphate; Dimethylallyl diphosphate; Riboflavin; Ribitol; Reduced riboflavin; 5-Amino-6-(5'-phosphoribosylamino)uracil; 2,5-Diamino-6-(5-phospho-D-ribosylamino)pyrimidin-4(3H)-one; FADH2; Prenol; Lumichrome; Reduced FMN; Dimethylbenzimidazole; 6,7-Dimethyl-8-(D-ribityl)lumazine; 5-Amino-6-(5'-phospho-D-ribitylamino)uracil; 5-Amino-6-(1-D-ribitylamino)uracil; 7-Hydroxy-6-methyl-8-ribityllumazine; L-3,4-Dihydroxybutan-2-one 4-phosphate; 2-Amino-5-formylamino-6-(5-phospho-D-ribosylamino)pyrimidin-4(3H)-one; 2,5-Diamino-6-(5-phospho-D-ribitylamino)pyrimidin-4(3H)-one; Dimethylallyl phosphate; Prenylated FMNH2

Related pathways
  Pentose phosphate pathway; Pentose and glucuronate interconversions; Purine metabolism; Porphyrin metabolism; Terpenoid backbone biosynthesis
